Polyamine Metabolism in Clostridium beijerinckii NCIMB 8052
Subsystem of Clostridium_beijerincki_beijerinckii_NCIMB_8052_SEED_model (yw595/SEED), a genome-scale metabolic model of Clostridium beijerinckii NCIMB 8052. It holds 6 reactions and 7 genes.

1. L-Arginine carboxy-lyase, EC 4.1.1.19
   L-Arginine + H+ => CO2 + Agmatine  (cytosol)
   Genes: (peg.4074) or (peg.4330)

2. Agmatine iminohydrolase, EC 3.5.3.12
   H2O + Agmatine => NH3 + N-Carbamoylputrescine  (cytosol)
   Genes: peg.1902

3. N-Carbamoylputrescine amidohydrolase, EC 3.5.1.53
   H2O + 2 H+ + N-Carbamoylputrescine => CO2 + NH3 + Putrescine  (cytosol)
   Genes: peg.1901

4. S-Adenosylmethioninamine:putrescine 3-aminopropyltransferase, EC 2.5.1.16
   Putrescine + S-Adenosylmethioninamine <=> H+ + 5-Methylthioadenosine + Spermidine  (cytosol)
   Genes: peg.4329

5. Methylthioadenosine methylthioribohydrolase, EC 3.2.2.9
   H2O + 5-Methylthioadenosine <=> Adenine + 5-Methylthio-D-ribose  (cytosol)
   Genes: peg.4833

6. S-Adenosyl-L-methionine carboxy-lyase, EC 4.1.1.50
   S-Adenosyl-L-methionine + H+ => CO2 + S-Adenosylmethioninamine  (cytosol)
   Genes: peg.4331